Metabolic pathways - Pseudoalteromonas shioyasakiensis (part 5 of 7)
KEGG pathway psho01100
Organism: Pseudoalteromonas shioyasakiensis (Prokaryotes > Bacteria > other Gammaproteobacteria > Pseudoalteromonas)
Genes are placed on KEGG's reference pathway by orthology. The organism may not use every step.

Further reactions:
  L-erythro-4-Hydroxyglutamate <=> L-1-Pyrroline-3-hydroxy-5-carboxylate. L-1-Pyrroline-3-hydroxy-5-carboxylate + NADP+ + 2 H2O <=> L-erythro-4-Hydroxyglutamate + NADPH + H+ (R04445, EC 1.2.1.88). Catalysed by RHH-type transcriptional regulator, proline utilization regulon repressor / proline dehydrogenase / delta 1-pyrroline-5-carboxylate dehydrogenase: putA.
  L-erythro-4-Hydroxyglutamate <=> L-4-Hydroxyglutamate semialdehyde. L-erythro-4-Hydroxyglutamate + NADH + H+ <=> L-4-Hydroxyglutamate semialdehyde + NAD+ + H2O (R05051, EC 1.2.1.88). Catalysed by RHH-type transcriptional regulator, proline utilization regulon repressor / proline dehydrogenase / delta 1-pyrroline-5-carboxylate dehydrogenase: putA.
  (4R)-4-Hydroxy-2-oxoglutarate <=> L-erythro-4-Hydroxyglutamate. D-Aspartate + (4R)-4-Hydroxy-2-oxoglutarate <=> Oxaloacetate + L-erythro-4-Hydroxyglutamate (R05053, EC 2.6.1.21). Catalysed by D-alanine transaminase: KQ246_19210.
  Glycine <=> L-2-Amino-3-oxobutanoic acid. Acetyl-CoA + Glycine <=> CoA + L-2-Amino-3-oxobutanoic acid (R00371, EC 2.3.1.29). Catalysed by glycine C-acetyltransferase: KQ246_11285.
  Glycine <=> L-Threonine. L-Threonine <=> Glycine + Acetaldehyde (R00751, EC 4.1.2.48). Catalysed by threonine aldolase: ltaE (KQ246_18275).
  Acetate <=> Acetyl adenylate. ATP + Acetate <=> Diphosphate + Acetyl adenylate (R00316, EC 6.2.1.1). Catalysed by acetyl-CoA synthetase: acs.
  Acetyl adenylate <=> Acetyl-CoA. Acetyl adenylate + CoA <=> AMP + Acetyl-CoA (R00236, EC 6.2.1.1). Catalysed by acetyl-CoA synthetase: acs.
  Pyruvate <=> Acetyl-CoA. Pyruvate + CoA + NAD+ <=> Acetyl-CoA + CO2 + NADH + H+ (R00209, EC 1.2.1.104). Catalysed by dihydrolipoyl dehydrogenase: lpdA.
  Pyruvate <=> (R)-Lactate. (R)-Lactate + Acceptor <=> Pyruvate + Reduced acceptor (R00297, EC 1.1.99.6). Catalysed by D-lactate dehydrogenase: KQ246_19235.
  Pyruvate <=> (R)-Lactate. (R)-Lactate + NAD+ <=> Pyruvate + NADH + H+ (R00704, EC 1.1.1.28). Catalysed by D-lactate dehydrogenase: KQ246_06670.
  Pyruvate <=> L-Cysteine. L-Cysteine + H2O <=> Hydrogen sulfide + Pyruvate + Ammonia (R00782, EC 4.4.1.13). Catalysed by cysteine-S-conjugate beta-lyase: KQ246_07450.
  L-Cystine <=> Thiocysteine. L-Cystine + H2O <=> Pyruvate + Ammonia + Thiocysteine (R02408, EC 4.4.1.13). Catalysed by cysteine-S-conjugate beta-lyase: KQ246_07450.
  L-Cysteate <=> 3-Sulfopyruvate. L-Cysteate + 2-Oxoglutarate <=> 3-Sulfopyruvate + L-Glutamate (R02433, EC 2.6.1.1). Catalysed by aspartate aminotransferase: KQ246_02300.
  Pyruvate <=> D-Alanine. D-Alanine + 2-Oxoglutarate <=> Pyruvate + D-Glutamate (R01148, EC 2.6.1.21). Catalysed by D-alanine transaminase: KQ246_19210.
  D-Alanine <=> D-Alanyl-D-alanine. ATP + 2 D-Alanine <=> ADP + Orthophosphate + D-Alanyl-D-alanine (R01150, EC 6.3.2.4). Catalysed by D-alanine-D-alanine ligase: KQ246_11870.
  Pyruvate <=> D-Alanine. D-Amino acid + Pyruvate <=> 2-Oxo acid + D-Alanine (R01344, EC 2.6.1.21). Catalysed by D-alanine transaminase: KQ246_19210.
  Pyruvate <=> Mercaptopyruvate. Mercaptopyruvate + Thioredoxin <=> Hydrogen sulfide + Pyruvate + Thioredoxin disulfide (R03105, EC 2.8.1.2). Catalysed by thiosulfate/3-mercaptopyruvate sulfurtransferase: KQ246_11635.
  L-Cysteine <=> D-Cysteine (R00903, EC 5.1.1.10). Catalysed by amino-acid racemase: KQ246_19090.
  3-Sulfinylpyruvate <=> 3-Sulfino-L-alanine. 3-Sulfino-L-alanine + 2-Oxoglutarate <=> 3-Sulfinylpyruvate + L-Glutamate (R02619, EC 2.6.1.1). Catalysed by aspartate aminotransferase: KQ246_02300.
  L-Cysteine + [Enzyme]-cysteine <=> [Enzyme]-S-sulfanylcysteine. [Enzyme]-cysteine + L-Cysteine <=> [Enzyme]-S-sulfanylcysteine + L-Alanine (R07460, EC 2.8.1.7). Catalysed by cysteine desulfurase: KQ246_12460.
  Mercaptopyruvate <=> L-Cysteine. L-Cysteine + 2-Oxoglutarate <=> Mercaptopyruvate + Glutamate (R00896, EC 2.6.1.1). Catalysed by aspartate aminotransferase: KQ246_02300.
  Methylglyoxal <=> Hydroxyacetone. Methylglyoxal + NADPH + H+ <=> Hydroxyacetone + NADP+ (R02528, EC 1.1.1.-). Catalysed by NADP-dependent alcohol dehydrogenase: KQ246_14710.
  Oxaloacetate <=> L-Aspartate. L-Aspartate + H2O + Oxygen <=> Oxaloacetate + Ammonia + Hydrogen peroxide (R00357, EC 1.4.3.16). Catalysed by L-aspartate oxidase: nadB.
  Oxaloacetate <=> Pyruvate. Oxaloacetate + 2 Sodium cation <=> Pyruvate + CO2 + 2 Sodium cation (R12212, EC 7.2.4.2). Catalysed by oxaloacetate decarboxylase (Na+ extruding) subunit alpha: oadA (KQ246_10165); carboxybiotin decarboxylase: KQ246_10160.
  2-Oxoglutarate <=> Succinyl-CoA. 2-Oxoglutarate + CoA + NAD+ <=> Succinyl-CoA + CO2 + NADH + H+ (R08549, EC 1.2.1.105). Catalysed by 2-oxoglutarate dehydrogenase E1 component: KQ246_06005; dihydrolipoyl dehydrogenase: lpdA.
  L-Glutamine <=> D-Glutamine (R00579, EC 5.1.1.10). Catalysed by amino-acid racemase: KQ246_19090.
  2-Methylprop-2-enoyl-CoA <=> (S)-3-Hydroxyisobutyryl-CoA. 2-Methylprop-2-enoyl-CoA + H2O <=> (S)-3-Hydroxyisobutyryl-CoA (R04224, EC 4.2.1.17). Catalysed by 3-hydroxyacyl-CoA dehydrogenase / enoyl-CoA hydratase / 3-hydroxybutyryl-CoA epimerase: fadJ.
  (9Z,12Z,15Z)-Octadecatrienoic acid <=> Phosphatidylcholine. Phosphatidylcholine + H2O <=> 1-Acyl-sn-glycero-3-phosphocholine + (9Z,12Z,15Z)-Octadecatrienoic acid (R07859, EC 3.1.1.4). Catalysed by phospholipase A1/A2: KQ246_15260.
  (9Z,12Z,15Z)-Octadecatrienoic acid <=> Phosphatidylcholine. Phosphatidylcholine + H2O <=> 2-Acyl-sn-glycero-3-phosphocholine + (9Z,12Z,15Z)-Octadecatrienoic acid (R07860, EC 3.1.1.32). Catalysed by phospholipase A1/A2: KQ246_15260.
  Phenylpyruvate <=> 2-Hydroxyphenylacetate. Phenylpyruvate + Oxygen <=> 2-Hydroxyphenylacetate + CO2 (R01372, EC 1.13.11.27). Catalysed by 4-hydroxyphenylpyruvate dioxygenase: hppD.
  D-Phenylalanine <=> Phenylpyruvate. D-Phenylalanine + 2-Oxoglutarate <=> Phenylpyruvate + D-Glutamate (R01582, EC 2.6.1.21). Catalysed by D-alanine transaminase: KQ246_19210.
  L-Phenylalanine <=> 2-Phenylacetamide. L-Phenylalanine + Oxygen <=> 2-Phenylacetamide + CO2 (R00698, EC 1.11.1.21). Catalysed by catalase-peroxidase: katG (KQ246_16975).
  L-Phenylalanine <=> L-Tyrosine. Tetrahydrobiopterin + L-Phenylalanine + Oxygen <=> Dihydrobiopterin + L-Tyrosine + H2O (R01795, EC 1.14.16.1). Catalysed by phenylalanine-4-hydroxylase: phhA (KQ246_08830).
  Mandelonitrile <=> Prunasin. Prunasin + H2O <=> Mandelonitrile + D-Glucose (R02558, EC 3.2.1.21). Catalysed by beta-glucosidase: KQ246_20150.
  Prunasin <=> Amygdalin. Prunasin + D-Glucose <=> Amygdalin + H2O (R02985, EC 3.2.1.21). Catalysed by beta-glucosidase: KQ246_20150.
  Quercetin <=> Isoquercitrin. Isoquercitrin + H2O <=> Quercetin + beta-D-Glucose (R13065, EC 3.2.1.21). Catalysed by beta-glucosidase: KQ246_20150.
  4-Coumaryl alcohol <=> p-Hydroxyphenyl lignin (R04007, EC 1.11.1.21). Catalysed by catalase-peroxidase: katG.
  Coniferyl alcohol <=> Guaiacyl lignin (R02596, EC 1.11.1.21). Catalysed by catalase-peroxidase: katG.
  Sinapyl alcohol <=> Syringyl lignin (R03919, EC 1.11.1.21). Catalysed by catalase-peroxidase: katG.
  Itaconate <=> Itaconyl-CoA. ATP + Itaconate + CoA <=> ADP + Orthophosphate + Itaconyl-CoA (R02404, EC 6.2.1.5). Catalysed by succinyl-CoA synthetase alpha subunit: sucD; succinyl-CoA synthetase beta subunit: sucC.
  Glycerone phosphate <=> Methylglyoxal. Glycerone phosphate <=> Methylglyoxal + Orthophosphate (R01016, EC 4.2.3.3). Catalysed by methylglyoxal synthase: KQ246_02695.
  D-Fructose 6-phosphate <=> D-Fructose 1,6-bisphosphate. Diphosphate + D-Fructose 6-phosphate <=> Orthophosphate + D-Fructose 1,6-bisphosphate (R00764, EC 2.7.1.90). Catalysed by ATP-dependent phosphofructokinase / diphosphate-dependent phosphofructokinase: KQ246_18640.
  D-Ribulose 5-phosphate <=> D-Ribulose. ATP + D-Ribulose <=> ADP + D-Ribulose 5-phosphate (R01526, EC 2.7.1.16). Catalysed by L-ribulokinase: KQ246_14010.
  GTP <=> GMP. GTP + H2O <=> GMP + Diphosphate (R00426, EC 3.6.1.9). Catalysed by nucleoside triphosphate diphosphatase: mazG.
  GTP <=> Guanosine 3'-diphosphate 5'-triphosphate. ATP + GTP <=> AMP + Guanosine 3'-diphosphate 5'-triphosphate (R00429, EC 2.7.6.5). Catalysed by GTP pyrophosphokinase: relA (KQ246_01615); GTP diphosphokinase / guanosine-3',5'-bis(diphosphate) 3'-diphosphatase: spoT (KQ246_17210).
  Guanosine 3'-diphosphate 5'-triphosphate <=> Guanosine 3',5'-bis(diphosphate). Guanosine 3'-diphosphate 5'-triphosphate + H2O <=> Guanosine 3',5'-bis(diphosphate) + Orthophosphate (R03409, EC 3.6.1.11, 3.6.1.40). Catalysed by exopolyphosphatase / guanosine-5'-triphosphate,3'-diphosphate pyrophosphatase: gppA (KQ246_15015).
  Guanosine 3',5'-bis(diphosphate) <=> GDP. Guanosine 3',5'-bis(diphosphate) + H2O <=> GDP + Diphosphate (R00336, EC 3.1.7.2). Catalysed by GTP diphosphokinase / guanosine-3',5'-bis(diphosphate) 3'-diphosphatase: spoT.
  GMP <=> Guanosine. ATP + Guanosine <=> ADP + GMP (R01228, EC 2.7.1.73). Catalysed by inosine kinase: KQ246_11370.
  Xanthosine 5'-phosphate <=> Xanthosine. Xanthosine 5'-phosphate + H2O <=> Xanthosine + Orthophosphate (R02719, EC 3.1.3.5). Catalysed by 5'/3'-nucleotidase: surE; 5'-nucleotidase / UDP-sugar diphosphatase: KQ246_02740, ushA.
  Xanthosine <=> Xanthine. Xanthosine + Orthophosphate <=> Xanthine + alpha-D-Ribose 1-phosphate (R02297, EC 2.4.2.1). Catalysed by purine-nucleoside phosphorylase: deoD; purine/pyrimidine-nucleoside phosphorylase: KQ246_10955.
  dGTP <=> Deoxyguanosine. dGTP + H2O <=> Deoxyguanosine + Triphosphate (R01856, EC 3.1.5.1). Catalysed by dGTPase: KQ246_04530, dgt (KQ246_19525).
  Deoxyguanosine <=> dGMP. dGMP + H2O <=> Deoxyguanosine + Orthophosphate (R01968, EC 3.1.3.5). Catalysed by 5'/3'-nucleotidase: surE; 5'-nucleotidase / UDP-sugar diphosphatase: KQ246_02740, ushA.
  Deoxyguanosine <=> Guanine. Deoxyguanosine + Orthophosphate <=> Guanine + 2-Deoxy-D-ribose 1-phosphate (R01969, EC 2.4.2.1). Catalysed by purine-nucleoside phosphorylase: deoD.
  Dihydrofolate <=> Folate. Dihydrofolate + NAD+ <=> Folate + NADH + H+ (R02235, EC 1.5.1.3). Catalysed by dihydrofolate reductase: folA.
  Folate <=> Tetrahydrofolate. Tetrahydrofolate + 2 NAD+ <=> Folate + 2 NADH + 2 H+ (R00937, EC 1.5.1.3). Catalysed by dihydrofolate reductase: folA.
  Tetrahydrofolate <=> 10-Formyltetrahydrofolate. 10-Formyltetrahydrofolate + H2O <=> Formate + Tetrahydrofolate (R00944, EC 3.5.1.10). Catalysed by formyltetrahydrofolate deformylase: purU (KQ246_10835).
  Folinic acid <=> 5,10-Methenyltetrahydrofolate. ATP + Folinic acid + H+ <=> ADP + Orthophosphate + 5,10-Methenyltetrahydrofolate (R02301, EC 6.3.3.2). Catalysed by 5-formyltetrahydrofolate cyclo-ligase: KQ246_01145.
  Tetrahydrofolate <=> 10-Formyltetrahydrofolate. L-Methionyl-tRNA + 10-Formyltetrahydrofolate <=> Tetrahydrofolate + N-Formylmethionyl-tRNA (R03940, EC 2.1.2.9). Catalysed by methionyl-tRNA formyltransferase: fmt (KQ246_14460).
  Tetrahydrofolate <=> 5,10-Methenyltetrahydrofolate. 5'-Phosphoribosylglycinamide + 5,10-Methenyltetrahydrofolate + H2O <=> 5'-Phosphoribosyl-N-formylglycinamide + Tetrahydrofolate (R04326, EC 2.1.2.2). Catalysed by phosphoribosylglycinamide formyltransferase 1: purN.
  Folate <=> Tetrahydrofolate. Tetrahydrofolate + 2 NADP+ <=> Folate + 2 NADPH + 2 H+ (R00940, EC 1.5.1.3). Catalysed by dihydrofolate reductase: folA.
  Dihydrofolate <=> Folate. Dihydrofolate + NADP+ <=> Folate + NADPH + H+ (R02236, EC 1.5.1.3). Catalysed by dihydrofolate reductase: folA.
  Thiosulfate <=> Sulfite. Thiosulfate + Cyanide ion <=> Sulfite + Thiocyanate (R01931, EC 2.8.1.1). Catalysed by thiosulfate/3-mercaptopyruvate sulfurtransferase: KQ246_11635; thiosulfate sulfurtransferase: glpE (KQ246_11275); thiosulfate sulfurtransferase: KQ246_15415.
  P1,P4-Bis(5'-adenosyl)tetraphosphate <=> ADP. P1,P4-Bis(5'-adenosyl)tetraphosphate + H2O <=> 2 ADP (R00125, EC 3.6.1.41). Catalysed by bis(5'-nucleosyl)-tetraphosphatase (symmetrical): KQ246_17465.
  AMP <=> Adenine. AMP + H2O <=> Adenine + D-Ribose 5-phosphate (R00182, EC 3.2.2.4). Catalysed by pyrimidine/purine-5'-nucleotide nucleosidase: ppnN (KQ246_17660).
  Adenosine <=> Adenine. Adenosine + Orthophosphate <=> Adenine + alpha-D-Ribose 1-phosphate (R01561, EC 2.4.2.1). Catalysed by purine-nucleoside phosphorylase: deoD; purine-nucleoside/S-methyl-5'-thioadenosine phosphorylase / adenosine deaminase: pgeF; purine/pyrimidine-nucleoside phosphorylase: KQ246_10955.
  AMP <=> Adenine. AMP + Diphosphate <=> Adenine + 5-Phospho-alpha-D-ribose 1-diphosphate (R00190, EC 2.4.2.7). Catalysed by adenine phosphoribosyltransferase: apt (KQ246_07335).
  ATP <=> AMP. ATP + H2O <=> AMP + Diphosphate (R00087, EC 3.6.1.9). Catalysed by nucleoside triphosphate diphosphatase: mazG.
  3',5'-Cyclic AMP <=> AMP. 3',5'-Cyclic AMP + H2O <=> AMP (R00191, EC 3.1.4.53). Catalysed by 3',5'-cyclic-AMP phosphodiesterase: KQ246_00530.
  dADP <=> dAMP. ATP + dAMP <=> ADP + dADP (R01547, EC 2.7.4.3). Catalysed by adenylate kinase: adk.
  dAMP <=> Deoxyadenosine. dAMP + H2O <=> Deoxyadenosine + Orthophosphate (R02088, EC 3.1.3.5). Catalysed by 5'/3'-nucleotidase: surE; 5'-nucleotidase / UDP-sugar diphosphatase: KQ246_02740, ushA.
  Deoxyadenosine <=> Deoxyinosine. Deoxyadenosine + H2O <=> Deoxyinosine + Ammonia (R02556, EC 3.5.4.4). Catalysed by adenosine deaminase: add.
  Deoxyadenosine <=> Adenine. Deoxyadenosine + Orthophosphate <=> Adenine + 2-Deoxy-D-ribose 1-phosphate (R02557, EC 2.4.2.1). Catalysed by purine-nucleoside phosphorylase: deoD.
  L-Methionine <=> Methanethiol. L-Methionine + H2O <=> Methanethiol + Ammonia + 2-Oxobutanoate (R00654, EC 4.4.1.11). Catalysed by methionine-gamma-lyase: megL (KQ246_08835).
  L-Methionine <=> L-Methionine S-oxide. L-Methionine + Thioredoxin disulfide + H2O <=> L-Methionine S-oxide + Thioredoxin (R02025, EC 1.8.4.14). Catalysed by L-methionine (R)-S-oxide reductase: KQ246_02295, KQ246_06170.
  Cob(I)yrinate a,c diamide <=> Adenosyl cobyrinate a,c diamide. Cob(I)yrinate a,c diamide + ATP <=> Adenosyl cobyrinate a,c diamide + Triphosphate (R05220, EC 2.5.1.17). Catalysed by cob(I)alamin adenosyltransferase: cobO.
  1-(5'-Phosphoribosyl)-5-amino-4-imidazolecarboxamide <=> 5-Amino-4-imidazolecarboxyamide. 1-(5'-Phosphoribosyl)-5-amino-4-imidazolecarboxamide + Diphosphate <=> 5-Amino-4-imidazolecarboxyamide + 5-Phospho-alpha-D-ribose 1-diphosphate (R04378, EC 2.4.2.7). Catalysed by adenine phosphoribosyltransferase: apt.
  IMP <=> Inosine. ATP + Inosine <=> ADP + IMP (R01131, EC 2.7.1.73). Catalysed by inosine kinase: KQ246_11370.
  Hypoxanthine <=> Deoxyinosine. Deoxyinosine + Orthophosphate <=> Hypoxanthine + 2-Deoxy-D-ribose 1-phosphate (R02748, EC 2.4.2.1). Catalysed by purine-nucleoside phosphorylase: deoD.
  Dimethylallyl diphosphate <=> tRNA containing 6-isopentenyladenosine. Dimethylallyl diphosphate + tRNA adenine <=> Diphosphate + tRNA containing 6-isopentenyladenosine (R01122, EC 2.5.1.75). Catalysed by tRNA dimethylallyltransferase: miaA (KQ246_12805).
  3-Methyl-2-oxobutanoic acid <=> L-Valine. L-Valine + Pyruvate <=> 3-Methyl-2-oxobutanoic acid + L-Alanine (R01215, EC 2.6.1.66). Catalysed by alanine-synthesizing transaminase: KQ246_04145.
  3-Methyl-2-oxobutanoic acid <=> L-Valine. L-Valine + H2O + NAD+ <=> 3-Methyl-2-oxobutanoic acid + Ammonia + NADH + H+ (R01434, EC 1.4.1.9). Catalysed by leucine dehydrogenase: KQ246_07665.
  3-Methyl-2-oxobutanoic acid <=> [Dihydrolipoyllysine-residue (2-methylpropanoyl)transferase] S-(2-methylpropanoyl)dihydrolipoyllysine. 3-Methyl-2-oxobutanoic acid + Enzyme N6-(lipoyl)lysine <=> [Dihydrolipoyllysine-residue (2-methylpropanoyl)transferase] S-(2-methylpropanoyl)dihydrolipoyllysine + CO2 (R01701, EC 1.2.4.4). Catalysed by 2-oxoisovalerate dehydrogenase E1 component subunit alpha: KQ246_05215; 2-oxoisovalerate dehydrogenase E1 component subunit beta: KQ246_05220.
  2-Oxobutanoate <=> 2-(alpha-Hydroxypropyl)thiamine diphosphate. 2-Oxobutanoate + Thiamin diphosphate <=> 2-(alpha-Hydroxypropyl)thiamine diphosphate + CO2 (R10996, EC 1.2.4.4). Catalysed by 2-oxoisovalerate dehydrogenase E1 component subunit alpha: KQ246_05215; 2-oxoisovalerate dehydrogenase E1 component subunit beta: KQ246_05220.
  2-(alpha-Hydroxypropyl)thiamine diphosphate <=> Enzyme N6-(S-propyldihydrolipoyl)lysine. 2-(alpha-Hydroxypropyl)thiamine diphosphate + Enzyme N6-(lipoyl)lysine <=> Enzyme N6-(S-propyldihydrolipoyl)lysine + Thiamin diphosphate (R10997, EC 1.2.4.4). Catalysed by 2-oxoisovalerate dehydrogenase E1 component subunit alpha: KQ246_05215; 2-oxoisovalerate dehydrogenase E1 component subunit beta: KQ246_05220.
  (S)-3-Methyl-2-oxopentanoic acid <=> L-Isoleucine. L-Isoleucine + NAD+ + H2O <=> (S)-3-Methyl-2-oxopentanoic acid + Ammonia + NADH + H+ (R02196, EC 1.4.1.9). Catalysed by leucine dehydrogenase: KQ246_07665.
  (S)-3-Methyl-2-oxopentanoic acid <=> [Dihydrolipoyllysine-residue (2-methylpropanoyl)transferase] S-(2-methylbutanoyl)dihydrolipoyllysine. (S)-3-Methyl-2-oxopentanoic acid + Enzyme N6-(lipoyl)lysine <=> [Dihydrolipoyllysine-residue (2-methylpropanoyl)transferase] S-(2-methylbutanoyl)dihydrolipoyllysine + CO2 (R04225, EC 1.2.4.4). Catalysed by 2-oxoisovalerate dehydrogenase E1 component subunit alpha: KQ246_05215; 2-oxoisovalerate dehydrogenase E1 component subunit beta: KQ246_05220.
  D-Fructose <=> D-Fructose 6-phosphate. ATP + D-Fructose <=> ADP + D-Fructose 6-phosphate (R00760, EC 2.7.1.4). Catalysed by fructokinase: KQ246_18005.
  alpha-D-Glucose <=> beta-D-Glucose (R01602, EC 5.1.3.3). Catalysed by aldose 1-epimerase: KQ246_13990.
  beta-D-Glucose <=> beta-D-Glucose 6-phosphate. ATP + beta-D-Glucose <=> ADP + beta-D-Glucose 6-phosphate (R01600, EC 2.7.1.2). Catalysed by glucokinase: glk.
  alpha-D-Glucose <=> Dextrin. Dextrin + H2O <=> D-Glucose + Dextrin (R01791, EC 3.2.1.3). Catalysed by glucoamylase: KQ246_06465.
  alpha-D-Glucose 6-phosphate <=> alpha-D-Glucose. Protein N(pi)-phospho-L-histidine + D-Glucose <=> Protein histidine + alpha-D-Glucose 6-phosphate (R02738, EC 2.7.1.199). Catalysed by sugar PTS system EIIA component: KQ246_04190.
  CTP <=> CMP. CTP + H2O <=> CMP + Diphosphate (R00515, EC 3.6.1.9, 3.6.1.-). Catalysed by nucleoside triphosphate diphosphatase: mazG; nucleoside triphosphate pyrophosphatase: KQ246_16870.
  CMP <=> Cytosine. CMP + H2O <=> Cytosine + D-Ribose 5-phosphate (R00510, EC 3.2.2.10). Catalysed by pyrimidine/purine-5'-nucleotide nucleosidase: ppnN.
  CMP <=> Cytidine. CMP + H2O <=> Cytidine + Orthophosphate (R00511, EC 3.1.3.5, 3.1.3.-). Catalysed by 5'/3'-nucleotidase: surE; pyrimidine 5'-nucleotidase: yjjG (KQ246_11845); 5'-nucleotidase / UDP-sugar diphosphatase: KQ246_02740, ushA.
  Cytidine <=> Uridine. Cytidine + H2O <=> Uridine + Ammonia (R01878, EC 3.5.4.5). Catalysed by cytidine deaminase: cdd (KQ246_18600).
  Cytidine <=> Cytosine. Cytidine + Orthophosphate <=> Cytosine + alpha-D-Ribose 1-phosphate (R02296, EC 2.4.2.2). Catalysed by purine/pyrimidine-nucleoside phosphorylase: KQ246_10955.
  CMP <=> Cytidine. ATP + Cytidine <=> ADP + CMP (R00513, EC 2.7.1.48). Catalysed by uridine kinase: udk (KQ246_19350).
  CMP <=> Cytidine. UTP + Cytidine <=> UDP + CMP (R00516). Catalysed by uridine kinase: udk.
  CMP <=> Cytidine. GTP + Cytidine <=> GDP + CMP (R00517, EC 2.7.1.48). Catalysed by uridine kinase: udk.
  CMP <=> Cytidine. dATP + Cytidine <=> dADP + CMP (R01548). Catalysed by uridine kinase: udk.
  CMP <=> Cytidine. dGTP + Cytidine <=> dGDP + CMP (R02091). Catalysed by uridine kinase: udk.
  CMP <=> Cytidine. dCTP + Cytidine <=> dCDP + CMP (R02371). Catalysed by uridine kinase: udk.
  CMP <=> Cytidine. dUTP + Cytidine <=> dUDP + CMP (R02372). Catalysed by uridine kinase: udk.
  CDP <=> CMP. ATP + CMP <=> ADP + CDP (R00512, EC 2.7.4.25). Catalysed by CMP/dCMP kinase: cmk (KQ246_05920).
  dCTP <=> dUTP. dCTP + H2O <=> dUTP + Ammonia (R02325, EC 3.5.4.13). Catalysed by dCTP deaminase: dcd (KQ246_04115).
  Glutaconyl-1-CoA <=> Crotonoyl-CoA. Glutaconyl-1-CoA <=> Crotonoyl-CoA + CO2 (R03028, EC 1.3.8.6, 7.2.4.5). Catalysed by carboxybiotin decarboxylase: KQ246_10160.
  D-Lysine <=> 6-Amino-2-oxohexanoate. D-Lysine + 2-Oxo acid <=> 6-Amino-2-oxohexanoate + D-Amino acid (R02851, EC 2.6.1.21). Catalysed by D-alanine transaminase: KQ246_19210.
  L-Serine <=> D-Serine (R00589, EC 5.1.1.10). Catalysed by amino-acid racemase: KQ246_19090.
  L-Serine <=> Dehydroalanine. L-Serine <=> Dehydroalanine + H2O (R00590, EC 4.3.1.17). Catalysed by L-serine dehydratase: KQ246_07685.
  L-Serine <=> 5,10-Methylenetetrahydromethanopterin. L-Serine + 5,6,7,8-Tetrahydromethanopterin <=> 5,10-Methylenetetrahydromethanopterin + Glycine + H2O (R09099, EC 2.1.2.1). Catalysed by glycine hydroxymethyltransferase: KQ246_00925.
  Chitin <=> N-Acetyl-D-glucosamine. Chitin + H2O <=> N-Acetyl-D-glucosamine + Chitin (R01206, EC 3.2.1.14). Catalysed by chitinase: KQ246_19610.
  Chitin <=> Chitobiose. Chitin + H2O <=> Chitobiose + Chitin (R02334, EC 3.2.1.14). Catalysed by chitinase: KQ246_19610.
  Chitobiose <=> N-Acetyl-D-glucosamine. Chitobiose + H2O <=> 2 N-Acetyl-D-glucosamine (R00022, EC 3.2.1.52). Catalysed by beta-N-acetylhexosaminidase: KQ246_19230; hexosaminidase: KQ246_20320.
  Uroporphyrinogen I <=> Coproporphyrinogen I. Uroporphyrinogen I <=> Coproporphyrinogen I + 4 CO2 (R04972, EC 4.1.1.37). Catalysed by uroporphyrinogen decarboxylase: hemE.
  Heme <=> Heme O. Heme + H2O + trans,trans-Farnesyl diphosphate <=> Heme O + Diphosphate (R07411, EC 2.5.1.141). Catalysed by heme o synthase: cyoE (KQ246_01345), cyoE (KQ246_13065).
  Heme O <=> Heme A. Heme O + H2O + 2 Acceptor <=> Heme A + 2 Reduced acceptor (R07412, EC 1.17.99.9). Catalysed by heme a synthase: KQ246_13070.
  Hydroxyproline <=> L-1-Pyrroline-3-hydroxy-5-carboxylate. Hydroxyproline + NAD+ <=> L-1-Pyrroline-3-hydroxy-5-carboxylate + NADH + H+ (R03291, EC 1.5.1.2). Catalysed by pyrroline-5-carboxylate reductase: KQ246_00445.
  Hydroxyproline <=> L-1-Pyrroline-3-hydroxy-5-carboxylate. Hydroxyproline + NADP+ <=> L-1-Pyrroline-3-hydroxy-5-carboxylate + NADPH + H+ (R03293, EC 1.5.1.2). Catalysed by pyrroline-5-carboxylate reductase: KQ246_00445.
  alpha-D-Ribose 1-phosphate <=> D-Ribose 5-phosphate (R01057, EC 5.4.2.7). Catalysed by phosphopentomutase: KQ246_19355.
  UMP <=> UTP. UTP + H2O <=> UMP + Diphosphate (R00662, EC 3.6.1.9, 3.6.1.-). Catalysed by nucleoside triphosphate diphosphatase: mazG; nucleoside triphosphate pyrophosphatase: KQ246_16870; UTP pyrophosphatase: KQ246_07540.
  UMP <=> Uridine. UMP + H2O <=> Uridine + Orthophosphate (R00963, EC 3.1.3.5, 3.1.3.-). Catalysed by 5'/3'-nucleotidase: surE; pyrimidine 5'-nucleotidase: yjjG; 5'-nucleotidase / UDP-sugar diphosphatase: KQ246_02740, ushA.
  UMP <=> Uracil. UMP + Diphosphate <=> Uracil + 5-Phospho-alpha-D-ribose 1-diphosphate (R00966, EC 2.4.2.9). Catalysed by uracil phosphoribosyltransferase: upp (KQ246_20835).
  UMP <=> Uridine. UTP + Uridine <=> UDP + UMP (R00967). Catalysed by uridine kinase: udk.
  UMP <=> Uridine. GTP + Uridine <=> GDP + UMP (R00968, EC 2.7.1.48). Catalysed by uridine kinase: udk.
  UMP <=> Uridine. ITP + Uridine <=> IDP + UMP (R00970). Catalysed by uridine kinase: udk.
  UMP <=> Uridine. dGTP + Uridine <=> dGDP + UMP (R01880). Catalysed by uridine kinase: udk.
  UMP <=> Uridine. dTTP + Uridine <=> dTDP + UMP (R02097). Catalysed by uridine kinase: udk.
  UMP <=> Uridine. dCTP + Uridine <=> dCDP + UMP (R02327). Catalysed by uridine kinase: udk.
  UMP <=> Uridine. dUTP + Uridine <=> dUDP + UMP (R02332). Catalysed by uridine kinase: udk.
  UMP <=> Uracil. UMP + H2O <=> Uracil + D-Ribose 5-phosphate (R12955, EC 3.2.2.10). Catalysed by pyrimidine/purine-5'-nucleotide nucleosidase: ppnN.
  Thiamin diphosphate <=> Thiamin monophosphate. Thiamin diphosphate + H2O <=> Thiamin monophosphate + Orthophosphate (R00615, EC 3.6.1.-). Catalysed by ribosome biogenesis GTPase / thiamine phosphate phosphatase: rsgA.
  Thiamin diphosphate <=> Thiamin triphosphate. Thiamin diphosphate + ADP <=> Thiamin triphosphate + AMP (R11319, EC 2.7.4.3). Catalysed by adenylate kinase: adk.
  Inositol 1-phosphate <=> myo-Inositol. Inositol 1-phosphate + H2O <=> myo-Inositol + Orthophosphate (R01185, EC 3.1.3.25). Catalysed by myo-inositol-1(or 4)-monophosphatase: suhB.
  Menaquinone <=> Menaquinol. Menaquinone + H+ + NADH <=> Menaquinol + NAD+ (R02964, EC 1.6.5.2). Catalysed by NAD(P)H dehydrogenase (quinone): wrbA (KQ246_03085).
  2-Polyprenyl-6-methoxyphenol <=> 2-Polyprenyl-6-methoxy-1,4-benzoquinone. 2-Polyprenyl-6-methoxyphenol + Oxygen <=> 2-Polyprenyl-6-methoxy-1,4-benzoquinone + H2O (R08773, EC 1.14.13.-). Catalysed by 2-octaprenyl-6-methoxyphenol hydroxylase: ubiH.
  2-Polyprenyl-6-methoxy-1,4-benzoquinone <=> 2-Polyprenyl-3-methyl-6-methoxy-1,4-benzoquinone. 2-Polyprenyl-6-methoxy-1,4-benzoquinone + S-Adenosyl-L-methionine <=> 2-Polyprenyl-3-methyl-6-methoxy-1,4-benzoquinone + S-Adenosyl-L-homocysteine (R08774). Catalysed by demethylmenaquinone methyltransferase / 2-methoxy-6-polyprenyl-1,4-benzoquinol methylase: ubiE.
  2-Polyprenyl-3-methyl-6-methoxy-1,4-benzoquinone <=> 2-Polyprenyl-3-methyl-5-hydroxy-6-methoxy-1,4-benzoquinone. 2-Polyprenyl-3-methyl-6-methoxy-1,4-benzoquinone + Reduced acceptor + Oxygen <=> 2-Polyprenyl-3-methyl-5-hydroxy-6-methoxy-1,4-benzoquinone + Acceptor + H2O (R08775, EC 1.14.13.-). Catalysed by 3-demethoxyubiquinol 3-hydroxylase: KQ246_07950.
  Links Ubiquinol and Ubiquinone. 2 Ubiquinol + Oxygen + 4 H+ <=> 2 Ubiquinone + 2 H2O + 4 H+ (R11325, EC 7.1.1.7). Catalysed by cytochrome bd ubiquinol oxidase subunit I: KQ246_08695; cytochrome bd ubiquinol oxidase subunit II: cydB (KQ246_08700).
  Links Ubiquinol and Ubiquinone. 2 Ubiquinol + Oxygen + 8 H+ <=> 2 Ubiquinone + 2 H2O + 8 H+ (R11335, EC 7.1.1.3). Catalysed by cytochrome o ubiquinol oxidase subunit II: cyoA (KQ246_01325); cytochrome o ubiquinol oxidase subunit I: cyoB (KQ246_01330).
  meso-2,6-Diaminoheptanedioate <=> UDP-N-acetylmuramoyl-L-alanyl-gamma-D-glutamyl-meso-2,6-diaminopimelate. ATP + UDP-N-acetylmuramoyl-L-alanyl-D-glutamate + meso-2,6-Diaminoheptanedioate <=> ADP + Orthophosphate + UDP-N-acetylmuramoyl-L-alanyl-gamma-D-glutamyl-meso-2,6-diaminopimelate (R02788, EC 6.3.2.13). Catalysed by UDP-N-acetylmuramoyl-L-alanyl-D-glutamate--2,6-diaminopimelate ligase: murE (KQ246_11905).
  UDP-N-acetylmuramoyl-L-alanyl-D-glutamyl-6-carboxy-L-lysyl-D-alanyl-D-alanine <=> Undecaprenyl-diphospho-N-acetylmuramoyl-L-alanyl-D-glutamyl-meso-2,6-diaminopimeloyl-D-alanyl-D-alanine. UDP-N-acetylmuramoyl-L-alanyl-D-glutamyl-6-carboxy-L-lysyl-D-alanyl-D-alanine + di-trans,poly-cis-Undecaprenyl phosphate <=> UMP + Undecaprenyl-diphospho-N-acetylmuramoyl-L-alanyl-D-glutamyl-meso-2,6-diaminopimeloyl-D-alanyl-D-alanine (R05630, EC 2.7.8.13). Catalysed by phospho-N-acetylmuramoyl-pentapeptide-transferase: mraY (KQ246_11895).
  Undecaprenyl-diphospho-N-acetylmuramoyl-L-alanyl-D-glutamyl-meso-2,6-diaminopimeloyl-D-alanyl-D-alanine <=> Undecaprenyl-diphospho-N-acetylmuramoyl-(N-acetylglucosamine)-L-alanyl-D-glutamyl-meso-2,6-diaminopimeloyl-D-alanyl-D-alanine. Undecaprenyl-diphospho-N-acetylmuramoyl-L-alanyl-D-glutamyl-meso-2,6-diaminopimeloyl-D-alanyl-D-alanine + UDP-N-acetyl-alpha-D-glucosamine <=> Undecaprenyl-diphospho-N-acetylmuramoyl-(N-acetylglucosamine)-L-alanyl-D-glutamyl-meso-2,6-diaminopimeloyl-D-alanyl-D-alanine + UDP (R05032, EC 2.4.1.227). Catalysed by UDP-N-acetylglucosamine--N-acetylmuramyl-(pentapeptide) pyrophosphoryl-undecaprenol N-acetylglucosamine transferase: murG (KQ246_11880).
  UDP-glucose <=> D-Glucose 1-phosphate. UDP-glucose + H2O <=> UMP + D-Glucose 1-phosphate (R00287, EC 3.6.1.9). Catalysed by nucleoside triphosphate diphosphatase: mazG.
  Sucrose <=> D-Glucose + D-Fructose. Sucrose + H2O <=> D-Fructose + D-Glucose (R00801, EC 3.2.1.20). Catalysed by alpha-glucosidase: KQ246_15320.
  Sucrose <=> D-Glucose 1-phosphate. Sucrose + Orthophosphate <=> D-Fructose + D-Glucose 1-phosphate (R00803, EC 2.4.1.7). Catalysed by sucrose phosphorylase: gtfA (KQ246_20495).
  alpha,alpha-Trehalose <=> D-Glucose. alpha,alpha-Trehalose + H2O <=> 2 D-Glucose (R00010, EC 3.2.1.28). Catalysed by alpha,alpha-trehalase: KQ246_20465.
  UDP-glucose <=> Cellulose. UDP-glucose + Cellulose <=> UDP + Cellulose (R02889, EC 2.4.1.12). Catalysed by cellulose synthase (UDP-forming): bcsA (KQ246_02765).
  Cellobiose <=> D-Glucose. Cellobiose + H2O <=> 2 D-Glucose (R00306, EC 3.2.1.21). Catalysed by beta-glucosidase: KQ246_20150.
  Cellodextrin <=> Cellobiose. Cellodextrin + (n-2) H2O <=> (n-2) D-Glucose + Cellobiose (R02887, EC 3.2.1.21). Catalysed by beta-glucosidase: KQ246_20150.
  beta-D-Glucoside <=> D-Glucose. beta-D-Glucoside + H2O <=> D-Glucose + ROH (R03527, EC 3.2.1.21). Catalysed by beta-glucosidase: KQ246_20150.
  L-Arabinose <=> L-Ribulose (R01761, EC 5.3.1.4). Catalysed by L-arabinose isomerase: araA (KQ246_14000).
  O-Succinyl-L-homoserine <=> 2-Oxobutanoate. O-Succinyl-L-homoserine + H2O <=> 2-Oxobutanoate + Succinate + Ammonia (R00999, EC 2.5.1.48). Catalysed by cystathionine gamma-synthase: metB.
  O-Succinyl-L-homoserine <=> L-Homocysteine. O-Succinyl-L-homoserine + Hydrogen sulfide <=> L-Homocysteine + Succinate (R01288, EC 2.5.1.48). Catalysed by cystathionine gamma-synthase: metB.
  L-Formylkynurenine <=> Formylanthranilate. L-Formylkynurenine + H2O <=> Formylanthranilate + L-Alanine (R03936, EC 3.7.1.3). Catalysed by kynureninase: KQ246_14645.
  Anthranilate <=> L-Kynurenine. L-Kynurenine + H2O <=> Anthranilate + L-Alanine (R00987, EC 3.7.1.3). Catalysed by kynureninase: KQ246_14645.
  3-Hydroxyanthranilate <=> Cinnavalininate. 2 3-Hydroxyanthranilate + 4 Oxygen <=> Cinnavalininate + 2 Superoxide + 2 Hydrogen peroxide + 2 H+ (R02670, EC 1.11.1.21, 1.11.1.6). Catalysed by catalase: KQ246_04690; catalase-peroxidase: katG.
  Nicotinate D-ribonucleotide <=> Deamino-NAD+. Deamino-NAD+ + H2O <=> AMP + Nicotinate D-ribonucleotide (R03004, EC 3.6.1.22, 3.6.1.9). Catalysed by NAD+ diphosphatase: nudC (KQ246_07455); nucleoside triphosphate diphosphatase: mazG.
  Nicotinate D-ribonucleotide <=> Nicotinate D-ribonucleoside. Nicotinate D-ribonucleotide + H2O <=> Nicotinate D-ribonucleoside + Orthophosphate (R03346, EC 3.1.3.5). Catalysed by 5'/3'-nucleotidase: surE; 5'-nucleotidase / UDP-sugar diphosphatase: KQ246_02740, ushA.
  Nicotinate D-ribonucleoside <=> Nicotinate. Nicotinate D-ribonucleoside + Orthophosphate <=> Nicotinate + alpha-D-Ribose 1-phosphate + H+ (R02295, EC 2.4.2.1). Catalysed by purine-nucleoside phosphorylase: deoD.
  NAD+ <=> NADP+. ATP + NAD+ <=> ADP + NADP+ (R00104, EC 2.7.1.23). Catalysed by NAD+ kinase: nadK (KQ246_06840).
  NAD+ <=> NADP+. NADPH + NAD+ <=> NADP+ + NADH (R00112, EC 1.6.1.1). Catalysed by NAD(P) transhydrogenase: sthA (KQ246_13220).
  NAD+ <=> Nicotinamide. NAD+ + Histone N6-acetyl-L-lysine + H2O <=> Nicotinamide + Histone-L-lysine + O-Acetyl-ADP-ribose + H+ (R10633, EC 2.3.1.286). Catalysed by NAD-dependent protein deacetylase/lipoamidase: KQ246_20275.
  NAD+ <=> Nicotinamide. NAD+ + Protein N6-acetyl-L-lysine + H2O <=> Nicotinamide + Protein lysine + O-Acetyl-ADP-ribose + H+ (R10634, EC 2.3.1.286). Catalysed by NAD-dependent protein deacetylase/lipoamidase: KQ246_20275.
  dGDP <=> dGMP. ATP + dGMP <=> ADP + dGDP (R02090, EC 2.7.4.8). Catalysed by guanylate kinase: gmk.
  dCDP <=> dCMP. ATP + dCMP <=> ADP + dCDP (R01665, EC 2.7.4.25). Catalysed by CMP/dCMP kinase: cmk.
  4-Methyl-2-oxopentanoate <=> L-Leucine. L-Leucine + H2O + NAD+ <=> 4-Methyl-2-oxopentanoate + Ammonia + NADH + H+ (R01088, EC 1.4.1.9). Catalysed by leucine dehydrogenase: KQ246_07665.
  Links Enzyme N6-(lipoyl)lysine + 4-Methyl-2-oxopentanoate and [Dihydrolipoyllysine-residue (2-methylpropanoyl)transferase] S-(3-methylbutanoyl)dihydrolipoyllysine. 4-Methyl-2-oxopentanoate + Enzyme N6-(lipoyl)lysine <=> [Dihydrolipoyllysine-residue (2-methylpropanoyl)transferase] S-(3-methylbutanoyl)dihydrolipoyllysine + CO2 (R01702, EC 1.2.4.4). Catalysed by 2-oxoisovalerate dehydrogenase E1 component subunit alpha: KQ246_05215; 2-oxoisovalerate dehydrogenase E1 component subunit beta: KQ246_05220.
